Organism: Rattus norvegicus
Category: Metabolite Pathway / Metabolic

Reactions and transport:
1. NADH + Dihydroxyacetone phosphate + Hydrogen Ion => NAD + Glycerol 3-phosphate; enzyme: Glycerol-3-phosphate dehydrogenase [NAD(+)], cytoplasmic (Gpd1l)
2. Decanoyl-CoA + Glycerol 3-phosphate => Coenzyme A + LPA(10:0/0:0); enzyme: Glycerol-3-phosphate acyltransferase 2, mitochondrial (Gpat2)
3. Transport: LPA(10:0/0:0) [Mitochondrial Outer Membrane] => LPA(10:0/0:0) [Endoplasmic Reticulum Membrane]
4. Heptadecanoyl-CoA + LPA(10:0/0:0) => Coenzyme A + PA(10:0/17:0); enzyme: 1-acylglycerol-3-phosphate O-acyltransferase 1
5. PA(10:0/17:0) + Water => DG(10:0/17:0/0:0) + Phosphate; enzyme: Lipin 2
6. DG(10:0/17:0/0:0) + Heptadecanoyl-CoA => Coenzyme A + TG(10:0/17:0/17:0); enzyme: Diacylglycerol O-acyltransferase (Dgat1)

Linked pathways:
Glycolysis via Dihydroxyacetone phosphate

Proteins:
Glycerol-3-phosphate dehydrogenase [NAD(+)] (Gpd1l, D3ZAP9); Glycerol-3-phosphate acyltransferase 2, mitochondrial (Gpat2, D3ZI76); 1-acylglycerol-3-phosphate O-acyltransferase 1; Lipin 2; Diacylglycerol O-acyltransferase 1 (Dgat1, Q9ERM3)

Metabolites:
Coenzyme A; DG(10:0/17:0/0:0); Decanoyl-CoA; Dihydroxyacetone phosphate; Glycerol 3-phosphate; Heptadecanoyl-CoA; Hydrogen Ion; LPA(10:0/0:0); NAD; NADH; PA(10:0/17:0); Phosphate; TG(10:0/17:0/17:0); Water

Description:
A triglyceride (TG, triacylglycerol, TAG, or triacylglyceride) is an ester derived from glycerol and three fatty acids. Triglycerides are the main constituents of body fat in humans and other animals, as well as vegetable fat. They are also present in the blood to enable the bidirectional transference of adipose fat and blood glucose from the liver, and are a major component of human skin oils (Wikipedia). De novo biosynthesis of triglycerides is also known as the phosphatidic acid pathway, and it is mainly associated with the liver and adipose tissue. All membrane-localized enzymes are coloured dark green in the image. First, dihydroxyacetone phosphate (or glycerone phosphate) from glycolysis is used by the cytosolic enzyme glycerol-3-phosphate dehydrogenase [NAD(+)] to synthesize sn-glycerol 3-phosphate. Second, the mitochondrial outer membrane enzyme glycerol-3-phosphate acyltransferase esterifies an acyl-group to the sn-1 position of sn-glycerol 3-phosphate to form 1-acyl-sn-glycerol 3-phosphate (lysophosphatidic acid or LPA). The next three steps are localized to the endoplasmic reticulum membrane. The enzyme 1-acyl-sn-glycerol-3-phosphate acyltransferase converts LPA into phosphatidic acid (1,2-diacyl-sn-glycerol 3-phosphate) by esterifying an acyl-group to the sn-2 position of the glycerol backbone. Next, magnesium-dependent phosphatidate phosphatase catalyzes the conversion of phosphatidic acid into diacylglycerol. Last, the enzyme diacylglycerol O-acyltransferase synthesizes triacylglycerol from diacylglycerol and a fatty acyl-CoA.

References:
PMID 15057822, PMID 22673903

Pathway: De Novo Triacylglycerol Biosynthesis TG(10:0/17:0/17:0) (SMP0104809, PW105850)